Terpenoid backbone biosynthesis in Enterococcus faecium EnGen0377
Subsystem of AGORA2 Enterococcus faecium EnGen0377, a genome-scale metabolic model of Enterococcus faecium EnGen0377, version 2.01. It holds 10 reactions and 10 genes.

reaction | equation | compartment | EC | gene rule | PMID
4-(cytidine 5-diphospho)-2-C-methyl-D-erythritol kinase | 4-(cytidine 5-diphospho)-2-C-methyl-D-erythritol + ATP -> 2-phospho-4-(cytidine 5-diphospho)-2-C-methyl-D-erythritol + ADP + proton | cytosol | 2.7.1.148 | I577_RS09420 | -
1-deoxy-D-xylulose 5-phosphate synthase | Glyceraldehyde 3-phosphate + proton + Pyruvate -> Carbon dioxide + 1-deoxy-D-xylulose 5-phosphate | cytosol | 4.1.3.37 | 1138939.4.1772.peg | -
geranylgeranyltranstransferase | 2-trans,6-trans,10-trans-geranylgeranyl diphosphate(3-) + Isopentenyl diphosphate -> all-trans-Pentaprenyl diphosphate + Diphosphate | cytosol | 2.5.1.81 | I577_RS08555 or I577_RS08550 | -
trans-pentaprenyltranstransferase | Isopentenyl diphosphate + all-trans-Pentaprenyl diphosphate -> all-trans-Hexaprenyl diphosphate + Diphosphate | cytosol | 2.5.1.90 | I577_RS08555 or I577_RS08550 | -
trans-hexaprenyltranstransferase | all-trans-Hexaprenyl diphosphate + Isopentenyl diphosphate -> all-trans-Heptaprenyl diphosphate + Diphosphate | cytosol | 2.5.1.30 | I577_RS08555 and I577_RS08550 | -
all-trans-Heptaprenyltransferase | all-trans-Heptaprenyl diphosphate + Isopentenyl diphosphate -> all-trans-Octaprenyl diphosphate + Diphosphate | cytosol | 2.5.1.90 | - | -
dimethylallyl-diphosphate:leachianone-G 2-dimethylallyltransferase | Dimethylallyl diphosphate + Leachianone G <-> Diphosphate + Sophoraflavanone G | cytosol | - | I577_RS15565 | -
dimethylallyl-diphosphate:naringenin 8-dimethylallyltransferase | Dimethylallyl diphosphate + Naringenin <-> Flavaprenin + Diphosphate | cytosol | - | I577_RS08525 or WP_002304806.1 | -
S-prenyl-L-cysteine:oxygen oxidoreductase | Water + O2 + Prenyl-L-cysteine -> L-cysteine + Hydrogen peroxide + Prenal | cytosol | - | msrA or msrA or WP_002296391.1 or WP_002287588.1 | -
prenyl transferase | Farnesyl diphosphate + 4 Isopentenyl diphosphate -> all-trans-Heptaprenyl diphosphate + 4 Diphosphate | cytosol | 2.5.1.30 | - | -

Genes: I577_RS09420, 1138939.4.1772.peg, I577_RS08555, I577_RS08550, I577_RS15565, I577_RS08525, WP_002304806.1, msrA, WP_002296391.1, WP_002287588.1